One subsystem of Path2Models BMID000000140816, a genome-scale metabolic model of Bifidobacterium longum subsp. longum (strain ATCC 15707 / DSM 20219 / JCM 1217 / NCTC 11818 / E194b): 4 reactions and 9 genes.
The model assigns no subsystems; reactions are grouped by the KEGG pathway of their KEGG reaction, so a group may be only a fragment of its pathway. Arrows are two-way because the pipeline did not curate directions.

reaction | equation | compartment | EC | gene rule | PMID
Palmitate:CoA ligase (AMP-forming) | diphosphate(3-) + AMP + palmitoyl-CoA ⇌ palmitate + CoA + ATP | intracellular | 6.2.1.12, 6.2.1.3 | BLLJ_RS01805 or BLLJ_RS03930 or BLLJ_RS05855 or BLLJ_RS07800 | -
primary_alcohol:NAD+ oxidoreductase | H(+) + NADH(2-) + aldehyde ⇌ NAD(+) + a primary alcohol | intracellular | 1.1.1.1, 1.1.1.71 | BLLJ_RS02670 or BLLJ_RS04155 or adhE | -
Aldehyde:NAD+ oxidoreductase | H2O + aldehyde + NAD(+) ⇌ 2 H(+) + NADH(2-) + fatty acid anion | intracellular | 1.2.1.3, 1.2.1.5 | BLLJ_RS02495 | -
(S)-3-Hydroxybutanoyl-CoA:NAD+ oxidoreductase | H(+) + NADH(2-) + acetoacetyl-CoA(4-) ⇌ (S)-3-hydroxybutanoyl-CoA(4-) + NAD(+) | intracellular | 1.1.1.157, 1.1.1.211, 1.1.1.35 | BLLJ_RS07170 | -

Subsystem: Fatty acid degradation